One subsystem of Lactobacillus jensenii 208-1 (Tjmoutinho/Lactobacillus), a genome-scale metabolic model of Lactobacillus jensenii: 3 reactions and 11 genes.
The model file names no subsystems; reactions are grouped by the subsystem or pathway that their identifiers have in BiGG, VMH, KEGG or MetaCyc, so a group may be only a fragment of its pathway.

1. (S)-3-Hydroxybutanoyl-CoA:NAD+ oxidoreductase, EC 1.1.1.211, 1.1.1.35
   NAD + (S)-3-Hydroxybutyryl-CoA ⇌ NADH + H+ + Acetoacetyl-CoA  (cytosol)
   Genes: (596326_._3_._peg_._2480 or 596326_._3_._peg_._458) or (596326_._3_._peg_._2480 or 596326_._3_._peg_._458)

2. Acetyl-CoA:acetyl-CoA C-acetyltransferase, EC 2.3.1.9
   2 Acetyl-CoA ⇌ CoA + Acetoacetyl-CoA  (cytosol)
   Genes: (596326_._3_._peg_._1130 or 596326_._3_._peg_._135) or (596326_._3_._peg_._1130 or 596326_._3_._peg_._135)

3. primary_alcohol:NAD+ oxidoreductase, EC 1.1.1.1, 1.1.1.71
   NAD + 1-Alcohol ⇌ NADH + H+ + RCHO  (cytosol)
   Genes: 596326_._3_._peg_._1729 or 596326_._3_._peg_._2670 or 596326_._3_._peg_._2671 or 596326_._3_._peg_._2672 or 596326_._3_._peg_._2702 or 596326_._3_._peg_._2928 or 596326_._3_._peg_._306

Genes: 596326_._3_._peg_._2480, 596326_._3_._peg_._458, 596326_._3_._peg_._1130, 596326_._3_._peg_._135, 596326_._3_._peg_._1729, 596326_._3_._peg_._2670, 596326_._3_._peg_._2671, 596326_._3_._peg_._2672, 596326_._3_._peg_._2702, 596326_._3_._peg_._2928, 596326_._3_._peg_._306

Subsystem: Fatty Acid Degradation